inosine-5'-phosphate biosynthesis III in an organism or community that the file does not name
Subsystem of output (mishakula-group/BioEMMA_article), a genome-scale metabolic model of an organism or community that the file does not name. It holds 8 reactions and 5 genes.

1. N6-(1,2-dicarboxyethyl)AMP AMP-lyase (fumarate-forming), EC 4.3.2.2
   Adenylosuccinate <-> AMP + Fumarate  (cytosol)
   Genes: GJPNBCKF_01407
   KEGG R01083; MetaNetX MNXR95493

2. 1-(5'-Phosphoribosyl)-5-amino-4-(N-succinocarboxamide)-imidazole AMP-lyase, EC 4.3.2.2
   SAICAR <-> H+ + Fumarate + AICAR  (cytosol)
   Genes: GJPNBCKF_01407
   MetaNetX MNXR95494

3. IMP 1,2-hydrolase (decyclizing), EC 3.5.4.10
   H2O + IMP <-> FAICAR  (cytosol)
   Genes: GJPNBCKF_04112
   KEGG R01127; MetaNetX MNXR100783

4. 5-amino-1-(5-phospho-D-ribosyl)imidazole:carbon-dioxide ligase (ADP-forming), EC 6.3.4.18
   ATP + H2CO3 + AIR -> Phosphate + H+ + ADP + 5-phosphoribosyl-5-carboxyaminoimidazole  (cytosol)
   Genes: GJPNBCKF_03836
   KEGG R07404; MetaNetX MNXR111053

5. 5-carboxyamino-1-(5-phospho-D-ribosyl)imidazole carboxymutase, EC 5.4.99.18
   5-phosphoribosyl-5-carboxyaminoimidazole <-> 5'-Phosphoribosyl-4-carboxy-5-aminoimidazole  (cytosol)
   Genes: GJPNBCKF_03837
   KEGG R07405; MetaNetX MNXR95645

6. 1-(5-Phosphoribosyl)-5-amino-4-carboxyimidazole:L-aspartate ligase (ADP-forming), EC 6.3.2.6
   ATP + L-Aspartate + 5'-Phosphoribosyl-4-carboxy-5-aminoimidazole -> Phosphate + H+ + ADP + SAICAR  (cytosol)
   Genes: GJPNBCKF_01193
   MetaNetX MNXR103158

7. NCAIR synthetase and NCAIR mutase, EC 6.3.4.18
   ATP + H2CO3 + AIR -> Phosphate + H+ + ADP + 5'-Phosphoribosyl-4-carboxy-5-aminoimidazole  (cytosol)
   Genes: GJPNBCKF_03836

8. phosphoribosylaminoimidazole carboxylase (ATP-dependent), EC 6.3.4.18
   H2O + CO2 + ATP + AIR -> Phosphate + 2 H+ + ADP + 5'-Phosphoribosyl-4-carboxy-5-aminoimidazole  (cytosol)
   Genes: GJPNBCKF_03836